2-Acyl-sn-glycero-3-phosphoglycerol (N-C14:0) metabolism (SMP0685993)

Organism: Mitsuokella multacida
Category: Metabolite Pathway / Metabolic
Propagated by homology from SMP0653532

Description
The metabolism of 1-Acyl-sn-glycero-3-phosphoethanolamine compounds represents a tightly coordinated sequence of biosynthetic and degradative processes that connect lipid metabolism with central carbon pathways such as glycolysis. The pathway typically begins with the formation of glycerol 3-phosphate, generated through the NADPH-dependent reduction of dihydroxyacetone phosphate (DHAP) by glycerol-3-phosphate dehydrogenase, linking the lipid pathway to glycolytic intermediates. This glycerol 3-phosphate then serves as a foundational scaffold for phospholipid biosynthesis. In the first acylation step, glycerol-3-phosphate acyltransferase transfers an acyl group from a corresponding acyl-CoA (such as lauroyl-, myristoyl-, or palmitoyl-CoA) to the sn-1 position, producing a lysophosphatidic acid (LysoPA) species. A second acyl chain, typically unsaturated, is added at the sn-2 position by 1-acylglycerol-3-phosphate O-acyltransferase, forming a fully acylated phosphatidic acid (PA). This PA is then activated by CDP-diglyceride synthetase using cytidine triphosphate (CTP) to yield CDP-diacylglycerol (CDP-DG), a key intermediate in the biosynthesis of phospholipids. Through the action of phosphatidylserine synthase, L-serine is incorporated to form phosphatidylserine (PS), which is subsequently decarboxylated by phosphatidylserine decarboxylase to produce phosphatidylethanolamine (PE). This PE can then undergo N-acylation of its ethanolamine headgroup, catalyzed by phospholipase A1, which transfers an additional acyl group (often saturated) from an acyl-CoA to form 1-Acyl-sn-glycero-3-phosphoethanolamine (N-acyl-PE). At this point, the N-acyl-PE molecule may function as a membrane-associated signaling or structural lipid. However, it can also be routed back into central metabolism. Glycerophosphoryl diester phosphodiesterase hydrolyzes the compound to yield 1-acyl-sn-glycerol 3-phosphate, ethanolamine, and a proton. The liberated ethanolamine is further catabolized by ethanolamine ammonia-lyase, which converts it into acetaldehyde and ammonia. Acetaldehyde is then oxidized by acetaldehyde dehydrogenase in the presence of NAD⁺ and Coenzyme A to form acetyl-CoA, a core metabolic intermediate that feeds directly into the TCA cycle or glycolysis via the acetyl-CoA.